KBase model GCF_000972865.1: Tryptophan metabolism
Organism: Pseudoxanthomonas suwonensis
7 reactions and 6 genes.
The model file names no subsystems; reactions are grouped by the subsystem or pathway that their identifiers have in BiGG, VMH, KEGG or MetaCyc, so a group may be only a fragment of its pathway.

1. Indole-3-acetamide amidohydrolase, EC 3.5.1.4
   H2O + Indole-3-acetamide → NH3 + Indoleacetate  (cytosol)
   Genes: WQ53_RS00365 and WQ53_RS00960
   KEGG R03096

2. L-tryptophan:oxygen 2,3-oxidoreductase (decyclizing), EC 1.13.11.11, 1.13.11.52
   O2 + L-Tryptophan → N-Formylkynurenine  (cytosol)
   Genes: WQ53_RS10770
   KEGG R00678

3. N-Formyl-L-kynurenine amidohydrolase, EC 3.5.1.9
   H2O + N-Formylkynurenine → Formate + H+ + L-Kynurenine  (cytosol)
   KEGG R01959

4. L-Kynurenine,NADPH:oxygen oxidoreductase (3-hydroxylating), EC 1.14.13.9
   NADPH + O2 + H+ + L-Kynurenine → H2O + NADP + 3-Hydroxy-L-kynurenine  (cytosol)
   Genes: WQ53_RS14915
   KEGG R01960

5. 3-Hydroxy-L-kynurenine hydrolase, EC 3.7.1.3
   H2O + 3-Hydroxy-L-kynurenine → L-Alanine + H+ + 3-Hydroxyanthranilate  (cytosol)
   Genes: WQ53_RS14925
   KEGG R02668

6. 3-Hydroxyanthranilate:oxygen 3,4-oxidoreductase (decyclizing), EC 1.13.11.6
   O2 + 3-Hydroxyanthranilate → H+ + 2-Amino-3-carboxymuconate semialdehyde  (cytosol)
   Genes: WQ53_RS14930
   KEGG R02665

7. rxn02989
   2-Amino-3-carboxymuconate semialdehyde → H2O + Quinolinate  (cytosol)
   Genes: WQ53_RS14930
   KEGG R04293

Genes: WQ53_RS14925, WQ53_RS14915, WQ53_RS14930, WQ53_RS00365, WQ53_RS00960, WQ53_RS10770